One subsystem of GCA_000024265.1 (dienerlab/2026_strain_course), a genome-scale metabolic model of an organism or community that the file does not name: 44 reactions and 7 genes.

reaction | equation | compartment | EC | gene rule | PMID
(3R)-3-Hydroxybutanoyl-[acyl-carrier-protein] hydro-lyase | (R)-3-Hydroxybutanoyl-[acyl-carrier protein] → H2O + But-2-enoyl-[acyl-carrier protein] | cytosol | 4.2.1.59 | - | -
3-hydroxyacyl-[acyl-carrier-protein] dehydratase (n-C4:0) | (R)-3-Hydroxyacyl-[acyl-carrier protein] ⇌ H2O + But-2-enoyl-[acyl-carrier protein] | cytosol | 4.2.1.59 | - | -
(3R)-3-Hydroxybutanoyl-[acyl-carrier-protein] hydro-lyase | D-3-Hydroxyhexanoyl-[acp] ⇌ H2O + (2E)-Hexenoyl-[acp] | cytosol | 2.3.1.85, 2.3.1.86 | CP001726_1_1790 or CP001726_1_1815 or CP001726_1_1828 or CP001726_1_1850 or CP001726_1_1983 or CP001726_1_2874 or CP001726_1_3093 | -
(3R)-3-Hydroxypalmitoyl-[acyl-carrier-protein] hydro-lyase | R-3-hydroxypalmitoyl-acyl-carrierprotein- ⇌ H2O + (2E)-Hexadecenoyl-[acp] | cytosol | 2.3.1.85, 2.3.1.86 | CP001726_1_1790 or CP001726_1_1815 or CP001726_1_1828 or CP001726_1_1850 or CP001726_1_1983 or CP001726_1_2874 or CP001726_1_3093 | -
(3R)-3-Hydroxybutanoyl-[acyl-carrier-protein] hydro-lyase | (R)-3-Hydroxyoctanoyl-[acyl-carrier protein] → H2O + (2E)-Octenoyl-[acp] | cytosol | 2.3.1.85, 2.3.1.86 | CP001726_1_1790 or CP001726_1_1815 or CP001726_1_1828 or CP001726_1_1850 or CP001726_1_1983 or CP001726_1_2874 or CP001726_1_3093 | -
(3R)-3-Hydroxypalmitoyl-[acyl-carrier-protein] hydro-lyase | HMA ⇌ H2O + (2E)-Tetradecenoyl-[acp] | cytosol | 2.3.1.85, 2.3.1.86 | CP001726_1_1790 or CP001726_1_1815 or CP001726_1_1828 or CP001726_1_1850 or CP001726_1_1983 or CP001726_1_2874 or CP001726_1_3093 | -
(3R)-3-Hydroxypalmitoyl-[acyl-carrier-protein]:NADP+ oxidoreductase | NADP + R-3-hydroxypalmitoyl-acyl-carrierprotein- ⇌ H+ + NADPH + 3-oxohexadecanoyl-acp | cytosol | 2.3.1.85, 2.3.1.86 | CP001726_1_1790 or CP001726_1_1815 or CP001726_1_1828 or CP001726_1_1850 or CP001726_1_1983 or CP001726_1_2874 or CP001726_1_3093 | -
(3R)-3-Hydroxyhexanoyl-[acyl-carrier-protein]:NADP+ oxidoreductase | NADP + D-3-Hydroxyhexanoyl-[acp] ⇌ H+ + NADPH + 3-Oxohexanoyl-[acp] | cytosol | 2.3.1.85, 2.3.1.86 | CP001726_1_1790 or CP001726_1_1815 or CP001726_1_1828 or CP001726_1_1850 or CP001726_1_1983 or CP001726_1_2874 or CP001726_1_3093 | -
(3R)-3-Hydroxydecanoyl-[acyl-carrier-protein]:NADP+ oxidoreductase | H+ + NADPH + 3-oxodecanoyl-acp → NADP + (R)-3-Hydroxydecanoyl-[acyl-carrier protein] | cytosol | 2.3.1.85, 2.3.1.86 | CP001726_1_1790 or CP001726_1_1815 or CP001726_1_1828 or CP001726_1_1850 or CP001726_1_1983 or CP001726_1_2874 or CP001726_1_3093 | -
(3R)-3-Hydroxybutanoyl-[acyl-carrier-protein] hydro-lyase | (R)-3-Hydroxydecanoyl-[acyl-carrier protein] ⇌ H2O + (2E)-Decenoyl-[acp] | cytosol | 2.3.1.85, 2.3.1.86 | CP001726_1_1790 or CP001726_1_1815 or CP001726_1_1828 or CP001726_1_1850 or CP001726_1_1983 or CP001726_1_2874 or CP001726_1_3093 | -
(3R)-3-Hydroxybutanoyl-[acyl-carrier protein]:NADP+ oxidoreductase | NADP + (R)-3-Hydroxybutanoyl-[acyl-carrier protein] ⇌ H+ + NADPH + Acetoacetyl-ACP | cytosol | 2.3.1.85, 2.3.1.86 | CP001726_1_1790 or CP001726_1_1815 or CP001726_1_1828 or CP001726_1_1850 or CP001726_1_1983 or CP001726_1_2874 or CP001726_1_3093 | -
(3R)-3-Hydroxydodecanoyl-[acyl-carrier-protein]:NADP+ oxidoreductase | NADP + D-3-Hydroxydodecanoyl-[acp] ⇌ H+ + NADPH + 3-oxododecanoyl-acp | cytosol | 2.3.1.85, 2.3.1.86 | CP001726_1_1790 or CP001726_1_1815 or CP001726_1_1828 or CP001726_1_1850 or CP001726_1_1983 or CP001726_1_2874 or CP001726_1_3093 | -
(3R)-3-Hydroxyoctanoyl-[acyl-carrier-protein]:NADP+ oxidoreductase | NADP + (R)-3-Hydroxyoctanoyl-[acyl-carrier protein] ⇌ H+ + NADPH + 3-oxooctanoyl-acp | cytosol | 2.3.1.85, 2.3.1.86 | CP001726_1_1790 or CP001726_1_1815 or CP001726_1_1828 or CP001726_1_1850 or CP001726_1_1983 or CP001726_1_2874 or CP001726_1_3093 | -
(3R)-3-Hydroxytetradecanoyl-[acyl-carrier-protein]:NADP+ oxidoreductase | NADP + HMA ⇌ H+ + NADPH + 3-oxotetradecanoyl-acp | cytosol | 2.3.1.85, 2.3.1.86 | CP001726_1_1790 or CP001726_1_1815 or CP001726_1_1828 or CP001726_1_1850 or CP001726_1_1983 or CP001726_1_2874 or CP001726_1_3093 | -
4-methyl-3-oxo-hexanoyl-ACP:NADP+ oxidoreductase | H+ + NADPH + 4-methyl-3-oxo-hexanoyl-ACP ⇌ NADP + 4-methyl-3-hydroxy-hexanoyl-ACP | cytosol | 1.1.1.100 | - | -
6-methyl-3-oxo-octanoyl-ACP:NADP+ oxidoreductase | H+ + NADPH + 6-methyl-3-oxo-octanoyl-ACP ⇌ NADP + 6-methyl-3-hydroxy-octanoyl-ACP | cytosol | 1.1.1.100 | - | -
8-methyl-3-oxo-decanoyl-ACP:NADP+ oxidoreductase | H+ + NADPH + 8-methyl-3-oxo-decanoyl-ACP ⇌ NADP + 8-methyl-3-hydroxy-decanoyl-ACP | cytosol | 1.1.1.100 | - | -
10-methyl-3-oxo-dodecanoyl-ACP:NADP+ oxidoreductase | H+ + NADPH + 10-methyl-3-oxo-dodecanoyl-ACP ⇌ NADP + 10-methyl-3-hydroxy-dodecanoyl-ACP | cytosol | 1.1.1.100 | - | -
12-methyl-3-oxo-tetra-decanoyl-ACP:NADP+ oxidoreductase | H+ + NADPH + 12-methyl-3-oxo-tetra-decanoyl-ACP ⇌ NADP + 12-methyl-3-hydroxy-tetra-decanoyl-ACP | cytosol | 1.1.1.100 | - | -
14-methyl-3-oxo-hexa-decanoyl-ACP:NADP+ oxidoreductase | H+ + NADPH + 14-methyl-3-oxo-hexa-decanoyl-ACP ⇌ NADP + 14-methyl-3-hydroxy-hexa-decanoyl-ACP | cytosol | 1.1.1.100 | - | -
5-methyl-3-oxo-hexanoyl-ACP:NADP+ oxidoreductase | H+ + NADPH + 5-methyl-3-oxo-hexanoyl-ACP ⇌ NADP + 5-methyl-3-hydroxy-hexanoyl-ACP | cytosol | 1.1.1.100 | - | -
7-methyl-3-oxo-octanoyl-ACP:NADP+ oxidoreductase | H+ + NADPH + 7-methyl-3-oxo-octanoyl-ACP ⇌ NADP + 7-methyl-3-hydroxy-octanoyl-ACP | cytosol | 1.1.1.100 | - | -
9-methyl-3-oxo-decanoyl-ACP:NADP+ oxidoreductase | H+ + NADPH + 9-methyl-3-oxo-decanoyl-ACP ⇌ NADP + 9-methyl-3-hydroxy-decanoyl-ACP | cytosol | 1.1.1.100 | - | -
11-methyl-3-oxo-dodecanoyl-ACP:NADP+ oxidoreductase | H+ + NADPH + 11-methyl-3-oxo-dodecanoyl-ACP ⇌ NADP + 11-methyl-3-hydroxy-dodecanoyl-ACP | cytosol | 1.1.1.100 | - | -
13-methyl-3-oxo-tetra-decanoyl-ACP:NADP+ oxidoreductase | H+ + NADPH + 13-methyl-3-oxo-tetra-decanoyl-ACP ⇌ NADP + 13-methyl-3-hydroxy-tetra-decanoyl-ACP | cytosol | 1.1.1.100 | - | -
15-methyl-3-oxo-hexa-decanoyl-ACP:NADP+ oxidoreductase | H+ + NADPH + 15-methyl-3-oxo-hexa-decanoyl-ACP ⇌ NADP + 15-methyl-3-hydroxy-hexa-decanoyl-ACP | cytosol | 1.1.1.100 | - | -
4-methyl-3-oxo-pentanoyl-ACP:NADP+ oxidoreductase | H+ + NADPH + 4-methyl-3-oxo-pentanoyl-ACP ⇌ NADP + 4-methyl-3-hydroxy-pentanoyl-ACP | cytosol | 1.1.1.100 | - | -
6-methyl-3-oxo-heptanoyl-ACP:NADP+ oxidoreductase | H+ + NADPH + 6-methyl-3-oxo-heptanoyl-ACP ⇌ NADP + 6-methyl-3-hydroxy-heptanoyl-ACP | cytosol | 1.1.1.100 | - | -
8-methyl-3-oxo-nonanoyl-ACP:NADP+ oxidoreductase | H+ + NADPH + 8-methyl-3-oxo-nonanoyl-ACP ⇌ NADP + 8-methyl-3-hydroxy-nonanoyl-ACP | cytosol | 1.1.1.100 | - | -
10-methyl-3-oxo-undecanoyl-ACP:NADP+ oxidoreductase | H+ + NADPH + 10-methyl-3-oxo-undecanoyl-ACP ⇌ NADP + 10-methyl-3-hydroxy-undecanoyl-ACP | cytosol | 1.1.1.100 | - | -
12-methyl-3-oxo-tridecanoyl-ACP:NADP+ oxidoreductase | H+ + NADPH + 12-methyl-3-oxo-tridecanoyl-ACP ⇌ NADP + 12-methyl-3-hydroxy-tridecanoyl-ACP | cytosol | 1.1.1.100 | - | -
14-methyl-3-oxo-pentadecanoyl-ACP:NADP+ oxidoreductase | H+ + NADPH + 14-methyl-3-oxo-pentadecanoyl-ACP ⇌ NADP + 14-methyl-3-hydroxy-pentadecanoyl-ACP | cytosol | 1.1.1.100 | - | -
3-Hydroxyoctodecanoyl-ACP:NADP+ oxidoreductase | H+ + NADPH + 3-Oxooctodecanoyl-ACP ⇌ NADP + 3-Hydroxyoctodecanoyl-ACP | cytosol | 1.1.1.100 | - | -
(3R)-3-Hydroxypalmitoyl-[acyl-carrier protein] hydro-lyase | R-3-hydroxypalmitoyl-acyl-carrierprotein- ⇌ H2O + 2-Hexadecenoyl-[acyl-carrier protein] | cytosol | 4.2.1.59 | - | -
3-oxoacyl-[acyl-carrier-protein] reductase (n-C12:1) | H+ + NADPH + 3-oxo-cis-dodec-5-enoyl-[acyl-carrier protein] ⇌ NADP + (R)-3-hydroxy-cis-dodec-5-enoyl-[acyl-carrier protein] | cytosol | 1.1.1.100 | - | -
3-hydroxyacyl-[acyl-carrier-protein] dehydratase (n-C12:1) | (R)-3-hydroxy-cis-dodec-5-enoyl-[acyl-carrier protein] → H2O + trans-3-cis-5-dodecenoyl-[acyl-carrier protein] | cytosol | 4.2.1.59 | - | -
3-oxoacyl-[acyl-carrier-protein] reductase (n-C14:1) | H+ + NADPH + 3-oxo-cis-myristol-7-eoyl-[acyl-carrier protein] ⇌ NADP + (R)-3-hydroxy-cis-myristol-7-eoyl-[acyl-carrier protein] | cytosol | 1.1.1.100 | - | -
3-hydroxyacyl-[acyl-carrier-protein] dehydratase (n-C14:1) | (R)-3-hydroxy-cis-myristol-7-eoyl-[acyl-carrier protein] → H2O + trans-3-cis-7-myristoleoyl-[acyl-carrier protein] | cytosol | 4.2.1.59 | - | -
3-oxoacyl-[acyl-carrier-protein] reductase (n-C16:1) | H+ + NADPH + 3-oxo-cis-palm-9-eoyl-[acyl-carrier protein] ⇌ NADP + (R)-3-hydroxy-cis-palm-9-eoyl-[acyl-carrier protein] | cytosol | 1.1.1.100 | - | -
3-hydroxyacyl-[acyl-carrier-protein] dehydratase (n-C16:1) | (R)-3-hydroxy-cis-palm-9-eoyl-[acyl-carrier protein] → H2O + trans-3-cis-9-palmitoleoyl-[acyl-carrier protein] | cytosol | 4.2.1.59 | - | -
3-oxoacyl-[acyl-carrier-protein] reductase (n-C18:0) | H+ + NADPH + 3-Oxooctadecanoyl-[acyl-carrier protein] ⇌ NADP + R-3-Hydroxyoctadecanoyl-acyl-carrierprotein- | cytosol | 1.1.1.100 | - | -
3-hydroxyacyl-[acyl-carrier-protein] dehydratase (n-C18:0) | R-3-Hydroxyoctadecanoyl-acyl-carrierprotein- → H2O + trans-octadec-2-enoyl-[acyl-carrier protein] | cytosol | 4.2.1.59 | - | -
3-oxoacyl-[acyl-carrier-protein] reductase (n-C18:1) | H+ + NADPH + 3-oxo-cis-vacc-11-enoyl-[acyl-carrier protein] ⇌ NADP + (R)-3-hydroxy-cis-vacc-11-enoyl-[acyl-carrier protein] | cytosol | 1.1.1.100 | - | -
3-hydroxyacyl-[acyl-carrier-protein] dehydratase (n-C18:1) | (R)-3-hydroxy-cis-vacc-11-enoyl-[acyl-carrier protein] → H2O + trans-3-cis-11-vacceoyl-[acyl-carrier protein] | cytosol | 4.2.1.59 | - | -

Subsystem: PWY-8427